One subsystem of Roseburia_intestinalis_M50/1_SEED_model (LuisSoares/MMinte), a genome-scale metabolic model of Roseburia intestinalis M50/1: 57 reactions and 79 genes.
The model file names no subsystems; reactions are grouped by the subsystem or pathway that their identifiers have in BiGG, VMH, KEGG or MetaCyc, so a group may be only a fragment of its pathway.

- ATP + CMP + H+ ⇌ ADP + CDP in the cytosol_0. ATP:CMP phosphotransferase (EC 2.7.4.14, 2.7.4.25), encoded by fig|657315.3.peg.2593 or RefSeq.657315.3.FP929049.CDS.2209936.2210601.fwd or fig|657315.3.peg.3106 or RefSeq.657315.3.FP929049.CDS.152933.153520.fwd or RefSeq.657315.3.FP929049.CDS.1503745.1504317.fwd or fig|657315.3.peg.1884 or fig|657315.3.peg.2618 or fig|657315.3.peg.3439 or fig|657315.3.peg.3324 or RefSeq.657315.3.FP929049.CDS.791482.792105.fwd or fig|657315.3.peg.1311 or RefSeq.657315.3.FP929049.CDS.1535540.1536142.fwd.
- ATP + H+ + dCMP ⇌ ADP + dCDP in the cytosol_0. ATP dCMP phosphotransferase (EC 2.7.4.14, 2.7.4.25), encoded by fig|657315.3.peg.2593 or RefSeq.657315.3.FP929049.CDS.2209936.2210601.fwd or fig|657315.3.peg.3106 or RefSeq.657315.3.FP929049.CDS.152933.153520.fwd or RefSeq.657315.3.FP929049.CDS.1503745.1504317.fwd or fig|657315.3.peg.1884 or fig|657315.3.peg.2618 or fig|657315.3.peg.3439 or fig|657315.3.peg.3324 or RefSeq.657315.3.FP929049.CDS.791482.792105.fwd or fig|657315.3.peg.1311 or RefSeq.657315.3.FP929049.CDS.1535540.1536142.fwd.
- dCTP + Cytidine ⇌ CMP + H+ + dCDP in the cytosol_0. dCTP:cytidine 5'-phosphotransferase (EC 2.7.1.48), encoded by fig|657315.3.peg.3622.
- Uridine + dCTP ⇌ H+ + UMP + dCDP in the cytosol_0. dCTP:uridine 5'-phosphotransferase (EC 2.7.1.48), encoded by fig|657315.3.peg.3622.
- dATP + Uridine ⇌ H+ + UMP + dADP in the cytosol_0. dATP:uridine 5'-phosphotransferase (EC 2.7.1.48), encoded by fig|657315.3.peg.3622.
- Uridine + TTP ⇌ H+ + UMP + dTDP in the cytosol_0. dTTP:uridine 5'-phosphotransferase (EC 2.7.1.48), encoded by fig|657315.3.peg.3622.
- H2O + UMP → Phosphate + Uridine in the cytosol_0. Uridine 5'-monophosphate phosphohydrolase (EC 3.1.3.5), encoded by fig|657315.3.peg.632.
- UTP + Uridine ⇌ UDP + H+ + UMP in the cytosol_0. UTP:uridine 5'-phosphotransferase (EC 2.7.1.48), encoded by fig|657315.3.peg.3622.
- dGTP + Uridine ⇌ H+ + UMP + dGDP in the cytosol_0. dGTP:uridine 5'-phosphotransferase (EC 2.7.1.48), encoded by fig|657315.3.peg.3622.
- GTP + Uridine ⇌ GDP + H+ + UMP in the cytosol_0. GTP:uridine 5'-phosphotransferase (EC 2.7.1.48), encoded by fig|657315.3.peg.3622 or (RefSeq.657315.3.FP929049.CDS.2512806.2513438.rev or fig|657315.3.peg.3938 or RefSeq.657315.3.FP929049.CDS.2828410.2830080.rev).
- ATP + H+ + UMP ⇌ ADP + UDP in the cytosol_0. ATP UMP phosphotransferase (EC 2.7.4.14, 2.7.4.22, 2.7.4.4), encoded by RefSeq.657315.3.FP929049.CDS.2148735.2149430.fwd or (fig|657315.3.peg.2499 or RefSeq.657315.3.FP929049.CDS.1416810.1417454.fwd) or (fig|657315.3.peg.524 or RefSeq.657315.3.FP929049.CDS.3342340.3342927.fwd or fig|657315.3.peg.3490).
- ATP + Uridine ⇌ ADP + H+ + UMP in the cytosol_0. ATP:uridine 5'-phosphotransferase (EC 2.7.1.48), encoded by fig|657315.3.peg.3622 or (RefSeq.657315.3.FP929049.CDS.2512806.2513438.rev or fig|657315.3.peg.3938 or RefSeq.657315.3.FP929049.CDS.2828410.2830080.rev).
- Uridine + dUTP ⇌ H+ + UMP + dUDP in the cytosol_0. dUTP:uridine 5'-phosphotransferase (EC 2.7.1.48), encoded by fig|657315.3.peg.3622.
- ITP + Uridine ⇌ H+ + IDP + UMP in the cytosol_0. ITP:uridine 5'-phosphotransferase (EC 2.7.1.48), encoded by fig|657315.3.peg.3622 or (RefSeq.657315.3.FP929049.CDS.2512806.2513438.rev or fig|657315.3.peg.3938 or RefSeq.657315.3.FP929049.CDS.2828410.2830080.rev).
- ITP + Cytidine ⇌ CMP + H+ + IDP in the cytosol_0. ITP:cytidine 5'-phosphotransferase (EC 2.7.1.48), encoded by fig|657315.3.peg.2593 or RefSeq.657315.3.FP929049.CDS.2209936.2210601.fwd or fig|657315.3.peg.3106 or RefSeq.657315.3.FP929049.CDS.152933.153520.fwd or RefSeq.657315.3.FP929049.CDS.1503745.1504317.fwd or fig|657315.3.peg.1884 or fig|657315.3.peg.2618 or fig|657315.3.peg.3439 or fig|657315.3.peg.3324 or RefSeq.657315.3.FP929049.CDS.791482.792105.fwd or fig|657315.3.peg.1311 or RefSeq.657315.3.FP929049.CDS.1535540.1536142.fwd.
- dUTP + Cytidine ⇌ CMP + H+ + dUDP in the cytosol_0. dUTP:cytidine 5'-phosphotransferase (EC 2.7.1.48), encoded by fig|657315.3.peg.3622.
- ATP + H+ + dUMP ⇌ ADP + dUDP in the cytosol_0. ATP dUMP phosphotransferase (EC 2.7.4.4, 2.7.4.9), encoded by RefSeq.657315.3.FP929049.CDS.2148735.2149430.fwd or (fig|657315.3.peg.524 or RefSeq.657315.3.FP929049.CDS.3342340.3342927.fwd or fig|657315.3.peg.3490).
- dGTP + Cytidine ⇌ CMP + H+ + dGDP in the cytosol_0. dGTP:cytidine 5'-phosphotransferase (EC 2.7.1.48), encoded by fig|657315.3.peg.3622.
- Phosphate + Uridine ⇌ Uracil + Ribose 1-phosphate in the cytosol_0. Uridine phosphate alpha D ribosyltransferase (EC 2.4.2.2, 2.4.2.3), encoded by fig|657315.3.peg.3402.
- NAD + Hydrouracil ⇌ NADH + H+ + Uracil in the cytosol_0. 5,6-Dihydrouracil:NAD+ oxidoreductase (EC 1.3.1.1), encoded by RefSeq.657315.3.FP929049.CDS.2256244.2257341.rev or fig|657315.3.peg.3365.
- Uracil + ribose-5-phosphate → H2O + Pseudouridine 5'-phosphate in the cytosol_0. uracil hydro lyase adding D ribose 5 phosphatepseudouridine 5 phosphate forming (EC 3.2.-.-, 4.2.1.70), encoded by ((fig|657315.3.peg.835 or fig|657315.3.peg.2709) and (fig|657315.3.peg.3301 or RefSeq.657315.3.FP929049.CDS.2184902.2185867.fwd)) or unknown genes and (RefSeq.657315.3.FP929049.CDS.2361160.2361867.rev or fig|657315.3.peg.3479) and (fig|657315.3.peg.3211 or fig|657315.3.peg.3438 or RefSeq.657315.3.FP929049.CDS.2330037.2330969.fwd or RefSeq.657315.3.FP929049.CDS.1573147.1573800.fwd) and unknown gene and fig|657315.3.peg.3475).
- Uracil + PRPP → PPi + H+ + UMP in the cytosol_0. UMP diphosphate phospho alpha D ribosyltransferase (EC 2.4.2.9), encoded by (fig|657315.3.peg.586 or RefSeq.657315.3.FP929049.CDS.3407560.3408189.fwd) and unknown gene.
- Phosphate + Deoxyuridine ⇌ Uracil + deoxyribose-1-phosphate in the cytosol_0. deoxyuridine:orthophosphate 2-deoxy-D-ribosyltransferase (EC 2.4.2.1, 2.4.2.23, 2.4.2.3), encoded by fig|657315.3.peg.3792 or fig|657315.3.peg.3402.
- Phosphate + Thymidine ⇌ Thymine + deoxyribose-1-phosphate in the cytosol_0. thymidine phosphate deoxy alpha D ribosyltransferase (EC 2.4.2.2, 2.4.2.4), encoded by RefSeq.657315.3.FP929049.CDS.2295129.2296436.fwd.
- NAD + Dihydrothymine ⇌ NADH + H+ + Thymine in the cytosol_0. 5,6-Dihydrothymine:NAD+ oxidoreductase (EC 1.3.1.1), encoded by RefSeq.657315.3.FP929049.CDS.2256244.2257341.rev or fig|657315.3.peg.3365.
- Phosphate + Cytidine ⇌ Cytosine + Ribose 1-phosphate in the cytosol_0. Cytidine:orthophosphate alpha-D-ribosyltransferase (EC 2.4.2.2), encoded by fig|657315.3.peg.3402.
- TTP + Cytidine ⇌ CMP + H+ + dTDP in the cytosol_0. dTTP:cytidine 5'-phosphotransferase (EC 2.7.1.48), encoded by fig|657315.3.peg.3622.
- dATP + Cytidine ⇌ CMP + H+ + dADP in the cytosol_0. dATP:cytidine 5'-phosphotransferase (EC 2.7.1.48), encoded by fig|657315.3.peg.3622.
- H2O + dCMP → Phosphate + Deoxycytidine in the cytosol_0. 2'-Deoxycytidine 5'-monophosphate phosphohydrolase (EC 3.1.3.-, 3.1.3.5), encoded by fig|657315.3.peg.632.
- H2O + H+ + Deoxycytidine → NH3 + Deoxyuridine in the cytosol_0. Deoxycytidine aminohydrolase (EC 3.5.4.14, 3.5.4.5), encoded by (fig|657315.3.peg.3347 or RefSeq.657315.3.FP929049.CDS.2232063.2232482.fwd) or (fig|657315.3.peg.864 or RefSeq.657315.3.FP929049.CDS.3655080.3655943.rev).
- H2O + H+ + dCMP → NH3 + dUMP in the cytosol_0. dCMP aminohydrolase (EC 3.5.4.12), encoded by fig|657315.3.peg.587.
- 2 H2O + dCTP ⇌ PPi + NH3 + H+ + dUMP in the cytosol_0. dCTP aminohydrolase (dUMP-forming) (EC 3.5.4.30), encoded by fig|657315.3.peg.3347 or RefSeq.657315.3.FP929049.CDS.2232063.2232482.fwd.
- H2O + dUMP → Phosphate + Deoxyuridine in the cytosol_0. 2 Deoxyuridine 5 monophosphate phosphohydrolase (EC 3.1.3.5), encoded by fig|657315.3.peg.632 or fig|657315.3.peg.620.
- dUMP + FADH2 + 5-10-Methylenetetrahydrofolate → H+ + FAD + dTMP + Tetrahydrofolate in the cytosol_0. 5 10 methylenetetrahydrofolate NADPH dUMP C methyltransferase (EC 2.1.1.148), encoded by unknown gene.
- H2O + dTMP → Phosphate + Thymidine in the cytosol_0. Thymidylate 5'-phosphohydrolase (EC 3.1.3.35, 3.1.3.5), encoded by fig|657315.3.peg.632.
- H+ + dTMP + ATP → ADP + dTDP in the cytosol_0. ATP:dTMP phosphotransferase (EC 2.7.4.12, 2.7.4.13, 2.7.4.9), encoded by unknown gene.
- PRPP + Orotate → PPi + H+ + Orotidylic acid in the cytosol_0. Orotidine 5 phosphate diphosphate phospho alpha D ribosyl transferase (EC 2.4.2.10), encoded by (fig|657315.3.peg.1972 or RefSeq.657315.3.FP929049.CDS.880927.881607.fwd) or (fig|657315.3.peg.1127 or RefSeq.657315.3.FP929049.CDS.3906829.3908292.fwd).
- H+ + Orotidylic acid → CO2 + UMP in the cytosol_0. orotidine 5 phosphate carboxy lyase UMP forming (EC 4.1.1.23), encoded by fig|657315.3.peg.2467 or RefSeq.657315.3.FP929049.CDS.1394079.1394777.fwd.
- H2O + S-Dihydroorotate ⇌ H+ + N-Carbamoyl-L-aspartate in the cytosol_0. (S)-Dihydroorotate amidohydrolase (EC 3.5.2.3), encoded by fig|657315.3.peg.2001 or fig|657315.3.peg.616 or RefSeq.657315.3.FP929049.CDS.912445.913770.fwd.
- H2O + 2',3'-Cyclic CMP → H+ + 3'-CMP in the cytosol_0. 2',3'-Cyclic CMP 3'-nucleotidohydrolase (EC 3.1.4.16), encoded by fig|657315.3.peg.627.
- H2O + CMP → Phosphate + Cytidine in the cytosol_0. Cytidine-5'-monophosphate phosphohydrolase (EC 3.1.3.5, 3.1.3.91), encoded by fig|657315.3.peg.632.
- GTP + Cytidine ⇌ GDP + CMP + H+ in the cytosol_0. GTP:cytidine 5'-phosphotransferase (EC 2.7.1.-, 2.7.1.48), encoded by fig|657315.3.peg.3622 or (RefSeq.657315.3.FP929049.CDS.2512806.2513438.rev or fig|657315.3.peg.3938 or RefSeq.657315.3.FP929049.CDS.2828410.2830080.rev).
- ATP + Cytidine ⇌ ADP + CMP + H+ in the cytosol_0. ATP:cytidine 5'-phosphotransferase (EC 2.7.1.-, 2.7.1.213, 2.7.1.48), encoded by fig|657315.3.peg.3622 or (RefSeq.657315.3.FP929049.CDS.2512806.2513438.rev or fig|657315.3.peg.3938 or RefSeq.657315.3.FP929049.CDS.2828410.2830080.rev).
- UTP + Cytidine ⇌ UDP + CMP + H+ in the cytosol_0. UTP:cytidine 5'-phosphotransferase (EC 2.7.1.48), encoded by fig|657315.3.peg.3622 or (RefSeq.657315.3.FP929049.CDS.2512806.2513438.rev or fig|657315.3.peg.3938 or RefSeq.657315.3.FP929049.CDS.2828410.2830080.rev).
- H2O + H+ + Cytidine → NH3 + Uridine in the cytosol_0. Cytidine aminohydrolase (EC 3.5.4.5), encoded by (fig|657315.3.peg.3347 or RefSeq.657315.3.FP929049.CDS.2232063.2232482.fwd) or (fig|657315.3.peg.864 or RefSeq.657315.3.FP929049.CDS.3655080.3655943.rev).
- H2O + 2',3'-Cyclic UMP → H+ + 3'-UMP in the cytosol_0. 2',3'-Cyclic UMP 3'-nucleotidohydrolase (EC 3.1.4.16), encoded by fig|657315.3.peg.627.
- H2O + UppppU → UTP + H+ + UMP in the cytosol_0. P1 P4 bis5 uridyl tetraphosphate uridylohydrolase (EC 3.6.1.17), encoded by fig|657315.3.peg.776 or fig|657315.3.peg.668.
- H2O + ATP + L-Glutamine + UTP → ADP + Phosphate + L-Glutamate + CTP + 2 H+ in the cytosol_0. UTP L glutamine amido ligase ADP forming (EC 6.3.4.2), encoded by (RefSeq.657315.3.FP929049.CDS.3014457.3016064.rev or fig|657315.3.peg.147) or (RefSeq.657315.3.FP929049.CDS.1791727.1792959.rev or fig|657315.3.peg.2887).
- CTP + trdrd → H2O + dCTP + trdox in the cytosol_0. 2 Deoxyuridine 5 triphosphate oxydized thioredoxin 2 oxidoreductase (EC 1.17.4.2), encoded by fig|657315.3.peg.3958.
- NADPH + H+ + trdox ⇌ NADP + trdrd in the cytosol_0. NADPH oxidized thioredoxin oxidoreductase (EC 1.6.4.5, 1.8.1.9), encoded by fig|657315.3.peg.1383 or RefSeq.657315.3.FP929049.CDS.4056941.4058209.fwd or RefSeq.657315.3.FP929049.CDS.321163.322038.fwd.
- UTP + trdrd → H2O + dUTP + trdox in the cytosol_0. 2 Deoxyuridine 5 triphosphate oxydized thioredoxin 2 oxidoreductase (EC 1.17.4.2), encoded by fig|657315.3.peg.3958.
- H2O + dUTP → PPi + 2 H+ + dUMP in the cytosol_0. dUTP nucleotidohydrolase (EC 3.6.1.19, 3.6.1.23), encoded by (RefSeq.657315.3.FP929049.CDS.1126619.1127059.fwd or fig|657315.3.peg.2216) or (RefSeq.657315.3.FP929049.CDS.2343780.2344613.rev or RefSeq.657315.3.FP929049.CDS.2275674.2276552.fwd or fig|657315.3.peg.3459 or fig|657315.3.peg.3385).
- ATP + NH3 + UTP ⇌ ADP + Phosphate + CTP + 2 H+ in the cytosol_0. UTP:ammonia ligase(ADP-forming) (EC 6.3.4.2), encoded by (RefSeq.657315.3.FP929049.CDS.3014457.3016064.rev or fig|657315.3.peg.147) or (RefSeq.657315.3.FP929049.CDS.1791727.1792959.rev or fig|657315.3.peg.2887).
- H2O + 2 ATP + L-Glutamine + H2CO3 → 2 ADP + Phosphate + L-Glutamate + 2 H+ + Carbamoylphosphate in the cytosol_0. hydrogen carbonate L glutamine amido ligase ADP forming carbamate phosphorylating (EC 6.3.5.5), encoded by fig|657315.3.peg.205 and fig|657315.3.peg.206.
- L-Aspartate + Carbamoylphosphate → Phosphate + H+ + N-Carbamoyl-L-aspartate in the cytosol_0. Carbamoyl-phosphate:L-aspartate carbamoyltransferase (EC 2.1.3.2), encoded by (fig|657315.3.peg.3931 or RefSeq.657315.3.FP929049.CDS.2824261.2825181.fwd) or fig|657315.3.peg.3932.
- H2O + Hydrouracil → H+ + 3-Ureidopropanoate in the cytosol_0. 5,6-Dihydrouracil amidohydrolase (EC 3.5.2.2), encoded by fig|657315.3.peg.3526.
- H2O + Dihydrothymine → H+ + 3-Ureidoisobutyrate in the cytosol_0. 5,6-Dihydrothymine amidohydrolase (EC 3.5.2.2), encoded by fig|657315.3.peg.3526.

Subsystem: Pyrimidine metabolism